Cholinephosphotransferase 1 (gene CHPT1, UniProt Q8WUD6, HMDBP02855, locus 12q); also called AAPT1-like protein, Diacylglycerol cholinephosphotransferase 1, hCPT1 (part 11 of 12)

Organism: Homo sapiens

Associated metabolites
PC(DiMe(13,5)/20:3(5Z,8Z,14Z)-O(11S,12R)); PC(DiMe(13,5)/20:3(6,8,11)-OH(5)); PC(DiMe(13,5)/20:3(8Z,11Z,14Z)-2OH(5,6)); PC(DiMe(13,5)/20:3(8Z,11Z,14Z)-O(5,6)); PC(DiMe(13,5)/20:4(5E,8Z,12Z,14Z)-OH(11R)); PC(DiMe(13,5)/20:4(5Z,7E,11Z,14Z)-OH(9)); PC(DiMe(13,5)/20:4(5Z,8Z,10E,14Z)-OH(12S)); PC(DiMe(13,5)/20:4(5Z,8Z,11Z,13E)+=O(15)); PC(DiMe(13,5)/20:4(5Z,8Z,11Z,13E)-OH(15S)); PC(DiMe(13,5)/20:4(5Z,8Z,11Z,14Z)-OH(16R)); PC(DiMe(13,5)/20:4(5Z,8Z,11Z,14Z)-OH(17)); PC(DiMe(13,5)/20:4(5Z,8Z,11Z,14Z)-OH(18R)); PC(DiMe(13,5)/20:4(5Z,8Z,11Z,14Z)-OH(19S)); PC(DiMe(13,5)/20:4(5Z,8Z,11Z,14Z)-OH(20)); PC(DiMe(13,5)/20:4(6E,8Z,11Z,13E)-2OH(5S,15S)); PC(DiMe(13,5)/20:4(6E,8Z,11Z,14Z)+=O(5)); PC(DiMe(13,5)/20:4(6E,8Z,11Z,14Z)-OH(5S)); PC(DiMe(13,5)/20:4(6Z,8E,10E,14Z)-2OH(5S,12R)); PC(DiMe(13,5)/20:4(7E,9E,11Z,13E)-3OH(5S,6R,15S)); PC(DiMe(13,5)/20:4(8Z,11Z,14Z,17Z)-2OH(5S,6R)); PC(DiMe(13,5)/20:5(5Z,8Z,10E,14Z,17Z)-OH(12)); PC(DiMe(13,5)/20:5(5Z,8Z,11Z,14Z,16E)-OH(18)); PC(DiMe(13,5)/20:5(5Z,8Z,11Z,14Z,16E)-OH(18R)); PC(DiMe(13,5)/20:5(6E,8Z,11Z,14Z,17Z)-OH(5)); PC(DiMe(13,5)/20:5(7Z,9Z,11E,13E,17Z)-3OH(5,6,15)); PC(DiMe(13,5)/22:5(4Z,7Z,10Z,13Z,19Z)-O(16,17)); PC(DiMe(13,5)/22:6(4Z,7Z,10Z,12E,16Z,19Z)-OH(14)); PC(DiMe(13,5)/22:6(4Z,7Z,10Z,13E,15E,19Z)-OH(17)); PC(DiMe(13,5)/22:6(4Z,7Z,11E,13Z,15E,19Z)-2OH(10S,17)); PC(DiMe(13,5)/22:6(4Z,8Z,10Z,13Z,16Z,19Z)-OH(7)); PC(DiMe(13,5)/22:6(5Z,7Z,10Z,13Z,16Z,19Z)-OH(4)); PC(DiMe(13,5)/22:6(5Z,8E,10Z,13Z,15E,19Z)-2OH(7S, 17S)); PC(DiMe(13,5)/5-iso PGF2VI); PC(DiMe(13,5)/6 keto-PGF1alpha); PC(DiMe(13,5)/DiMe(11,3)); PC(DiMe(13,5)/DiMe(11,5)); PC(DiMe(13,5)/DiMe(13,5)); PC(DiMe(13,5)/DiMe(9,3)); PC(DiMe(13,5)/DiMe(9,5)); PC(DiMe(13,5)/LTE4); PC(DiMe(13,5)/MonoMe(11,3)); PC(DiMe(13,5)/MonoMe(11,5)); PC(DiMe(13,5)/MonoMe(13,5)); PC(DiMe(13,5)/MonoMe(9,5)); PC(DiMe(13,5)/PGD1); PC(DiMe(13,5)/PGD2); PC(DiMe(13,5)/PGE1); PC(DiMe(13,5)/PGE2); PC(DiMe(13,5)/PGF1alpha); PC(DiMe(13,5)/PGF2alpha); PC(DiMe(13,5)/PGJ2); PC(DiMe(13,5)/TXB2); PC(DiMe(9,3)/18:1(12Z)-2OH(9,10)); PC(DiMe(9,3)/18:1(12Z)-O(9S,10R)); PC(DiMe(9,3)/18:1(9Z)-O(12,13)); PC(DiMe(9,3)/18:2(10E,12Z)+=O(9)); PC(DiMe(9,3)/18:2(9Z,11E)+=O(13)); PC(DiMe(9,3)/18:3(10,12,15)-OH(9)); PC(DiMe(9,3)/18:3(9,11,15)-OH(13)); PC(DiMe(9,3)/20:3(5Z,11Z,14Z)-O(8,9)); PC(DiMe(9,3)/20:3(5Z,8Z,11Z)-O(14R,15S)); PC(DiMe(9,3)/20:3(5Z,8Z,14Z)-O(11S,12R)); PC(DiMe(9,3)/20:3(6,8,11)-OH(5)); PC(DiMe(9,3)/20:3(8Z,11Z,14Z)-2OH(5,6)); PC(DiMe(9,3)/20:3(8Z,11Z,14Z)-O(5,6)); PC(DiMe(9,3)/20:4(5E,8Z,12Z,14Z)-OH(11R)); PC(DiMe(9,3)/20:4(5Z,7E,11Z,14Z)-OH(9)); PC(DiMe(9,3)/20:4(5Z,8Z,10E,14Z)-OH(12S)); PC(DiMe(9,3)/20:4(5Z,8Z,11Z,13E)+=O(15)); PC(DiMe(9,3)/20:4(5Z,8Z,11Z,13E)-OH(15S)); PC(DiMe(9,3)/20:4(5Z,8Z,11Z,14Z)-OH(16R)); PC(DiMe(9,3)/20:4(5Z,8Z,11Z,14Z)-OH(17)); PC(DiMe(9,3)/20:4(5Z,8Z,11Z,14Z)-OH(18R)); PC(DiMe(9,3)/20:4(5Z,8Z,11Z,14Z)-OH(19S)); PC(DiMe(9,3)/20:4(5Z,8Z,11Z,14Z)-OH(20)); PC(DiMe(9,3)/20:4(6E,8Z,11Z,13E)-2OH(5S,15S)); PC(DiMe(9,3)/20:4(6E,8Z,11Z,14Z)+=O(5)); PC(DiMe(9,3)/20:4(6E,8Z,11Z,14Z)-OH(5S)); PC(DiMe(9,3)/20:4(6Z,8E,10E,14Z)-2OH(5S,12R)); PC(DiMe(9,3)/20:4(7E,9E,11Z,13E)-3OH(5S,6R,15S)); PC(DiMe(9,3)/20:4(8Z,11Z,14Z,17Z)-2OH(5S,6R)); PC(DiMe(9,3)/20:5(5Z,8Z,10E,14Z,17Z)-OH(12)); PC(DiMe(9,3)/20:5(5Z,8Z,11Z,14Z,16E)-OH(18)); PC(DiMe(9,3)/20:5(5Z,8Z,11Z,14Z,16E)-OH(18R)); PC(DiMe(9,3)/20:5(6E,8Z,11Z,14Z,17Z)-OH(5)); PC(DiMe(9,3)/20:5(7Z,9Z,11E,13E,17Z)-3OH(5,6,15)); PC(DiMe(9,3)/22:5(4Z,7Z,10Z,13Z,19Z)-O(16,17)); PC(DiMe(9,3)/22:6(4Z,7Z,10Z,12E,16Z,19Z)-OH(14)); PC(DiMe(9,3)/22:6(4Z,7Z,10Z,13E,15E,19Z)-OH(17)); PC(DiMe(9,3)/22:6(4Z,7Z,11E,13Z,15E,19Z)-2OH(10S,17)); PC(DiMe(9,3)/22:6(4Z,8Z,10Z,13Z,16Z,19Z)-OH(7)); PC(DiMe(9,3)/22:6(5Z,7Z,10Z,13Z,16Z,19Z)-OH(4)); PC(DiMe(9,3)/22:6(5Z,8E,10Z,13Z,15E,19Z)-2OH(7S, 17S)); PC(DiMe(9,3)/5-iso PGF2VI); PC(DiMe(9,3)/6 keto-PGF1alpha); PC(DiMe(9,3)/DiMe(11,3)); PC(DiMe(9,3)/DiMe(11,5)); PC(DiMe(9,3)/DiMe(13,5)); PC(DiMe(9,3)/DiMe(9,3)); PC(DiMe(9,3)/DiMe(9,5)); PC(DiMe(9,3)/LTE4); PC(DiMe(9,3)/MonoMe(11,3)); PC(DiMe(9,3)/MonoMe(11,5)); PC(DiMe(9,3)/MonoMe(13,5)); PC(DiMe(9,3)/MonoMe(9,5)); PC(DiMe(9,3)/PGD1); PC(DiMe(9,3)/PGD2); PC(DiMe(9,3)/PGE1); PC(DiMe(9,3)/PGE2); PC(DiMe(9,3)/PGF1alpha); PC(DiMe(9,3)/PGF2alpha); PC(DiMe(9,3)/PGJ2); PC(DiMe(9,3)/TXB2); PC(DiMe(9,5)/18:1(12Z)-2OH(9,10)); PC(DiMe(9,5)/18:1(12Z)-O(9S,10R)); PC(DiMe(9,5)/18:1(9Z)-O(12,13)); PC(DiMe(9,5)/18:2(10E,12Z)+=O(9)); PC(DiMe(9,5)/18:2(9Z,11E)+=O(13)); PC(DiMe(9,5)/18:3(10,12,15)-OH(9)); PC(DiMe(9,5)/18:3(9,11,15)-OH(13)); PC(DiMe(9,5)/20:3(5Z,11Z,14Z)-O(8,9)); PC(DiMe(9,5)/20:3(5Z,8Z,11Z)-O(14R,15S)); PC(DiMe(9,5)/20:3(5Z,8Z,14Z)-O(11S,12R)); PC(DiMe(9,5)/20:3(6,8,11)-OH(5)); PC(DiMe(9,5)/20:3(8Z,11Z,14Z)-2OH(5,6)); PC(DiMe(9,5)/20:3(8Z,11Z,14Z)-O(5,6)); PC(DiMe(9,5)/20:4(5E,8Z,12Z,14Z)-OH(11R)); PC(DiMe(9,5)/20:4(5Z,7E,11Z,14Z)-OH(9)); PC(DiMe(9,5)/20:4(5Z,8Z,10E,14Z)-OH(12S)); PC(DiMe(9,5)/20:4(5Z,8Z,11Z,13E)+=O(15)); PC(DiMe(9,5)/20:4(5Z,8Z,11Z,13E)-OH(15S)); PC(DiMe(9,5)/20:4(5Z,8Z,11Z,14Z)-OH(16R)); PC(DiMe(9,5)/20:4(5Z,8Z,11Z,14Z)-OH(17)); PC(DiMe(9,5)/20:4(5Z,8Z,11Z,14Z)-OH(18R)); PC(DiMe(9,5)/20:4(5Z,8Z,11Z,14Z)-OH(19S)); PC(DiMe(9,5)/20:4(5Z,8Z,11Z,14Z)-OH(20)); PC(DiMe(9,5)/20:4(6E,8Z,11Z,13E)-2OH(5S,15S)); PC(DiMe(9,5)/20:4(6E,8Z,11Z,14Z)+=O(5)); PC(DiMe(9,5)/20:4(6E,8Z,11Z,14Z)-OH(5S)); PC(DiMe(9,5)/20:4(6Z,8E,10E,14Z)-2OH(5S,12R)); PC(DiMe(9,5)/20:4(7E,9E,11Z,13E)-3OH(5S,6R,15S)); PC(DiMe(9,5)/20:4(8Z,11Z,14Z,17Z)-2OH(5S,6R)); PC(DiMe(9,5)/20:5(5Z,8Z,10E,14Z,17Z)-OH(12)); PC(DiMe(9,5)/20:5(5Z,8Z,11Z,14Z,16E)-OH(18)); PC(DiMe(9,5)/20:5(5Z,8Z,11Z,14Z,16E)-OH(18R)); PC(DiMe(9,5)/20:5(6E,8Z,11Z,14Z,17Z)-OH(5)); PC(DiMe(9,5)/20:5(7Z,9Z,11E,13E,17Z)-3OH(5,6,15)); PC(DiMe(9,5)/22:5(4Z,7Z,10Z,13Z,19Z)-O(16,17)); PC(DiMe(9,5)/22:6(4Z,7Z,10Z,12E,16Z,19Z)-OH(14)); PC(DiMe(9,5)/22:6(4Z,7Z,10Z,13E,15E,19Z)-OH(17)); PC(DiMe(9,5)/22:6(4Z,7Z,11E,13Z,15E,19Z)-2OH(10S,17)); PC(DiMe(9,5)/22:6(4Z,8Z,10Z,13Z,16Z,19Z)-OH(7)); PC(DiMe(9,5)/22:6(5Z,7Z,10Z,13Z,16Z,19Z)-OH(4)); PC(DiMe(9,5)/22:6(5Z,8E,10Z,13Z,15E,19Z)-2OH(7S, 17S)); PC(DiMe(9,5)/5-iso PGF2VI); PC(DiMe(9,5)/6 keto-PGF1alpha); PC(DiMe(9,5)/DiMe(11,3)); PC(DiMe(9,5)/DiMe(11,5)); PC(DiMe(9,5)/DiMe(13,5)); PC(DiMe(9,5)/DiMe(9,3)); PC(DiMe(9,5)/DiMe(9,5)); PC(DiMe(9,5)/LTE4); PC(DiMe(9,5)/MonoMe(11,3)); PC(DiMe(9,5)/MonoMe(11,5)); PC(DiMe(9,5)/MonoMe(13,5)); PC(DiMe(9,5)/MonoMe(9,5)); PC(DiMe(9,5)/PGD1); PC(DiMe(9,5)/PGD2); PC(DiMe(9,5)/PGE1); PC(DiMe(9,5)/PGE2); PC(DiMe(9,5)/PGF1alpha); PC(DiMe(9,5)/PGF2alpha); PC(DiMe(9,5)/PGJ2); PC(DiMe(9,5)/TXB2); PC(LTE4/14:0); PC(LTE4/14:1(9Z)); PC(LTE4/15:0); PC(LTE4/16:0); PC(LTE4/16:1(9Z)); PC(LTE4/17:0); PC(LTE4/18:0); PC(LTE4/18:1(11Z)); PC(LTE4/18:1(9Z)); PC(LTE4/18:2(9Z,12Z)); PC(LTE4/18:3(6Z,9Z,12Z)); PC(LTE4/18:3(9Z,12Z,15Z)); PC(LTE4/18:4(6Z,9Z,12Z,15Z)); PC(LTE4/20:0); PC(LTE4/20:1(11Z)); PC(LTE4/20:2(11Z,14Z)); PC(LTE4/20:3(5Z,8Z,11Z)); PC(LTE4/20:3(8Z,11Z,14Z)); PC(LTE4/20:4(5Z,8Z,11Z,14Z)); PC(LTE4/20:4(8Z,11Z,14Z,17Z)); PC(LTE4/20:5(5Z,8Z,11Z,14Z,17Z)); PC(LTE4/22:0); PC(LTE4/22:1(13Z)); PC(LTE4/22:2(13Z,16Z)); PC(LTE4/22:3(10Z,13Z,16Z)); PC(LTE4/22:4(7Z,10Z,13Z,16Z)); PC(LTE4/22:5(4Z,7Z,10Z,13Z,16Z)); PC(LTE4/22:5(7Z,10Z,13Z,16Z,19Z)); PC(LTE4/22:6(4Z,7Z,10Z,13Z,16Z,19Z)); PC(LTE4/24:0); PC(LTE4/24:1(15Z)); PC(LTE4/2:0); PC(LTE4/DiMe(11,3)); PC(LTE4/DiMe(11,5)); PC(LTE4/DiMe(13,5)); PC(LTE4/DiMe(9,3)); PC(LTE4/DiMe(9,5)); PC(LTE4/P-16:0); PC(LTE4/P-18:0); PC(LTE4/P-18:1(11Z)); PC(LTE4/P-18:1(9Z)); PC(MonoMe(11,3)/DiMe(11,3)); PC(MonoMe(11,3)/DiMe(11,5)); PC(MonoMe(11,3)/DiMe(13,5)); PC(MonoMe(11,3)/DiMe(9,3)); PC(MonoMe(11,3)/DiMe(9,5)); PC(MonoMe(11,3)/MonoMe(11,3)); PC(MonoMe(11,3)/MonoMe(11,5)); PC(MonoMe(11,3)/MonoMe(13,5)); PC(MonoMe(11,3)/MonoMe(9,5)); PC(MonoMe(11,5)/DiMe(11,3)); PC(MonoMe(11,5)/DiMe(11,5)); PC(MonoMe(11,5)/DiMe(13,5)); PC(MonoMe(11,5)/DiMe(9,3)); PC(MonoMe(11,5)/DiMe(9,5)); PC(MonoMe(11,5)/MonoMe(11,3)); PC(MonoMe(11,5)/MonoMe(11,5)); PC(MonoMe(11,5)/MonoMe(13,5)); PC(MonoMe(11,5)/MonoMe(9,5)); PC(MonoMe(13,5)/DiMe(11,3)); PC(MonoMe(13,5)/DiMe(11,5)); PC(MonoMe(13,5)/DiMe(13,5)); PC(MonoMe(13,5)/DiMe(9,3)); PC(MonoMe(13,5)/DiMe(9,5)); PC(MonoMe(13,5)/MonoMe(11,3)); PC(MonoMe(13,5)/MonoMe(11,5)); PC(MonoMe(13,5)/MonoMe(13,5)); PC(MonoMe(13,5)/MonoMe(9,5)); PC(MonoMe(9,5)/DiMe(11,3)); PC(MonoMe(9,5)/DiMe(11,5)); PC(MonoMe(9,5)/DiMe(13,5)); PC(MonoMe(9,5)/DiMe(9,3)); PC(MonoMe(9,5)/DiMe(9,5)); PC(MonoMe(9,5)/MonoMe(11,3)); PC(MonoMe(9,5)/MonoMe(11,5)); PC(MonoMe(9,5)/MonoMe(13,5)); PC(MonoMe(9,5)/MonoMe(9,5)); PC(O-16:0/20:3(8Z,11Z,14Z)); PC(O-16:0/20:5(5Z,8Z,11Z,14Z,17Z)); PC(P-16:0/18:1(12Z)-2OH(9,10)); PC(P-16:0/18:1(12Z)-O(9S,10R)); PC(P-16:0/18:1(9Z)-O(12,13)); PC(P-16:0/18:2(10E,12Z)+=O(9)); PC(P-16:0/18:2(9Z,11E)+=O(13)); PC(P-16:0/18:3(10,12,15)-OH(9)); PC(P-16:0/18:3(9,11,15)-OH(13)); PC(P-16:0/20:3(5Z,11Z,14Z)-O(8,9)); PC(P-16:0/20:3(5Z,8Z,11Z)-O(14R,15S)); PC(P-16:0/20:3(5Z,8Z,14Z)-O(11S,12R)); PC(P-16:0/20:3(6,8,11)-OH(5)); PC(P-16:0/20:3(8Z,11Z,14Z)-2OH(5,6)); PC(P-16:0/20:3(8Z,11Z,14Z)-O(5,6)); PC(P-16:0/20:4(5E,8Z,12Z,14Z)-OH(11R)); PC(P-16:0/20:4(5Z,7E,11Z,14Z)-OH(9)); PC(P-16:0/20:4(5Z,8Z,10E,14Z)-OH(12S)); PC(P-16:0/20:4(5Z,8Z,11Z,13E)+=O(15)); PC(P-16:0/20:4(5Z,8Z,11Z,13E)-OH(15S)); PC(P-16:0/20:4(5Z,8Z,11Z,14Z)-OH(16R)); PC(P-16:0/20:4(5Z,8Z,11Z,14Z)-OH(17)); PC(P-16:0/20:4(5Z,8Z,11Z,14Z)-OH(18R)); PC(P-16:0/20:4(5Z,8Z,11Z,14Z)-OH(19S)); PC(P-16:0/20:4(5Z,8Z,11Z,14Z)-OH(20)); PC(P-16:0/20:4(6E,8Z,11Z,13E)-2OH(5S,15S)); PC(P-16:0/20:4(6E,8Z,11Z,14Z)+=O(5)); PC(P-16:0/20:4(6E,8Z,11Z,14Z)-OH(5S)); PC(P-16:0/20:4(6Z,8E,10E,14Z)-2OH(5S,12R)); PC(P-16:0/20:4(7E,9E,11Z,13E)-3OH(5S,6R,15S)); PC(P-16:0/20:4(8Z,11Z,14Z,17Z)-2OH(5S,6R)); PC(P-16:0/20:5(5Z,8Z,10E,14Z,17Z)-OH(12)); PC(P-16:0/20:5(5Z,8Z,11Z,14Z,16E)-OH(18)); PC(P-16:0/20:5(5Z,8Z,11Z,14Z,16E)-OH(18R)); PC(P-16:0/20:5(6E,8Z,11Z,14Z,17Z)-OH(5)); PC(P-16:0/20:5(7Z,9Z,11E,13E,17Z)-3OH(5,6,15)); PC(P-16:0/22:5(4Z,7Z,10Z,13Z,19Z)-O(16,17)); PC(P-16:0/22:6(4Z,7Z,10Z,12E,16Z,19Z)-OH(14)); PC(P-16:0/22:6(4Z,7Z,10Z,13E,15E,19Z)-OH(17)); PC(P-16:0/22:6(4Z,7Z,11E,13Z,15E,19Z)-2OH(10S,17)); PC(P-16:0/22:6(4Z,8Z,10Z,13Z,16Z,19Z)-OH(7)); PC(P-16:0/22:6(5Z,7Z,10Z,13Z,16Z,19Z)-OH(4)); PC(P-16:0/22:6(5Z,8E,10Z,13Z,15E,19Z)-2OH(7S, 17S)); PC(P-16:0/5-iso PGF2VI); PC(P-16:0/6 keto-PGF1alpha); PC(P-16:0/LTE4); PC(P-16:0/PGD1); PC(P-16:0/PGD2); PC(P-16:0/PGE1); PC(P-16:0/PGE2); PC(P-16:0/PGF1alpha); PC(P-16:0/PGF2alpha); PC(P-16:0/PGJ2); PC(P-16:0/TXB2); PC(P-18:0/18:1(12Z)-2OH(9,10)); PC(P-18:0/18:1(12Z)-O(9S,10R)); PC(P-18:0/18:1(9Z)-O(12,13)); PC(P-18:0/18:2(10E,12Z)+=O(9)); PC(P-18:0/18:2(9Z,11E)+=O(13)); PC(P-18:0/18:3(10,12,15)-OH(9)); PC(P-18:0/18:3(9,11,15)-OH(13)); PC(P-18:0/20:3(5Z,11Z,14Z)-O(8,9)); PC(P-18:0/20:3(5Z,8Z,11Z)-O(14R,15S)); PC(P-18:0/20:3(5Z,8Z,14Z)-O(11S,12R)); PC(P-18:0/20:3(6,8,11)-OH(5)); PC(P-18:0/20:3(8Z,11Z,14Z)-2OH(5,6)); PC(P-18:0/20:3(8Z,11Z,14Z)-O(5,6)); PC(P-18:0/20:4(5E,8Z,12Z,14Z)-OH(11R)); PC(P-18:0/20:4(5Z,7E,11Z,14Z)-OH(9)); PC(P-18:0/20:4(5Z,8Z,10E,14Z)-OH(12S)); PC(P-18:0/20:4(5Z,8Z,11Z,13E)+=O(15)); PC(P-18:0/20:4(5Z,8Z,11Z,13E)-OH(15S)); PC(P-18:0/20:4(5Z,8Z,11Z,14Z)-OH(16R)); PC(P-18:0/20:4(5Z,8Z,11Z,14Z)-OH(17)); PC(P-18:0/20:4(5Z,8Z,11Z,14Z)-OH(18R)); PC(P-18:0/20:4(5Z,8Z,11Z,14Z)-OH(19S)); PC(P-18:0/20:4(5Z,8Z,11Z,14Z)-OH(20)); PC(P-18:0/20:4(6E,8Z,11Z,13E)-2OH(5S,15S)); PC(P-18:0/20:4(6E,8Z,11Z,14Z)+=O(5)); PC(P-18:0/20:4(6E,8Z,11Z,14Z)-OH(5S)); PC(P-18:0/20:4(6Z,8E,10E,14Z)-2OH(5S,12R)); PC(P-18:0/20:4(7E,9E,11Z,13E)-3OH(5S,6R,15S)); PC(P-18:0/20:4(8Z,11Z,14Z,17Z)-2OH(5S,6R)); PC(P-18:0/20:5(5Z,8Z,10E,14Z,17Z)-OH(12)); PC(P-18:0/20:5(5Z,8Z,11Z,14Z,16E)-OH(18)); PC(P-18:0/20:5(5Z,8Z,11Z,14Z,16E)-OH(18R)); PC(P-18:0/20:5(6E,8Z,11Z,14Z,17Z)-OH(5)); PC(P-18:0/20:5(7Z,9Z,11E,13E,17Z)-3OH(5,6,15)); PC(P-18:0/22:5(4Z,7Z,10Z,13Z,19Z)-O(16,17)); PC(P-18:0/22:6(4Z,7Z,10Z,12E,16Z,19Z)-OH(14)); PC(P-18:0/22:6(4Z,7Z,10Z,13E,15E,19Z)-OH(17)); PC(P-18:0/22:6(4Z,7Z,11E,13Z,15E,19Z)-2OH(10S,17)); PC(P-18:0/22:6(4Z,8Z,10Z,13Z,16Z,19Z)-OH(7)); PC(P-18:0/22:6(5Z,7Z,10Z,13Z,16Z,19Z)-OH(4)); PC(P-18:0/22:6(5Z,8E,10Z,13Z,15E,19Z)-2OH(7S, 17S)); PC(P-18:0/5-iso PGF2VI); PC(P-18:0/6 keto-PGF1alpha); PC(P-18:0/LTE4); PC(P-18:0/PGD1); PC(P-18:0/PGD2); PC(P-18:0/PGE1); PC(P-18:0/PGE2); PC(P-18:0/PGF1alpha); PC(P-18:0/PGF2alpha); PC(P-18:0/PGJ2); PC(P-18:0/TXB2); PC(P-18:1(11Z)/18:1(12Z)-2OH(9,10)); PC(P-18:1(11Z)/18:1(12Z)-O(9S,10R)); PC(P-18:1(11Z)/18:1(9Z)-O(12,13)); PC(P-18:1(11Z)/18:2(10E,12Z)+=O(9)); PC(P-18:1(11Z)/18:2(9Z,11E)+=O(13)); PC(P-18:1(11Z)/18:3(10,12,15)-OH(9)); PC(P-18:1(11Z)/18:3(9,11,15)-OH(13)); PC(P-18:1(11Z)/20:3(5Z,11Z,14Z)-O(8,9)); PC(P-18:1(11Z)/20:3(5Z,8Z,11Z)-O(14R,15S)); PC(P-18:1(11Z)/20:3(5Z,8Z,14Z)-O(11S,12R)); PC(P-18:1(11Z)/20:3(6,8,11)-OH(5)); PC(P-18:1(11Z)/20:3(8Z,11Z,14Z)-2OH(5,6)); PC(P-18:1(11Z)/20:3(8Z,11Z,14Z)-O(5,6)); PC(P-18:1(11Z)/20:4(5E,8Z,12Z,14Z)-OH(11R)); PC(P-18:1(11Z)/20:4(5Z,7E,11Z,14Z)-OH(9)); PC(P-18:1(11Z)/20:4(5Z,8Z,10E,14Z)-OH(12S)); PC(P-18:1(11Z)/20:4(5Z,8Z,11Z,13E)+=O(15)); PC(P-18:1(11Z)/20:4(5Z,8Z,11Z,13E)-OH(15S)); PC(P-18:1(11Z)/20:4(5Z,8Z,11Z,14Z)-OH(16R)); PC(P-18:1(11Z)/20:4(5Z,8Z,11Z,14Z)-OH(17)); PC(P-18:1(11Z)/20:4(5Z,8Z,11Z,14Z)-OH(18R)); PC(P-18:1(11Z)/20:4(5Z,8Z,11Z,14Z)-OH(19S)); PC(P-18:1(11Z)/20:4(5Z,8Z,11Z,14Z)-OH(20)); PC(P-18:1(11Z)/20:4(6E,8Z,11Z,13E)-2OH(5S,15S)); PC(P-18:1(11Z)/20:4(6E,8Z,11Z,14Z)+=O(5)); PC(P-18:1(11Z)/20:4(6E,8Z,11Z,14Z)-OH(5S)); PC(P-18:1(11Z)/20:4(6Z,8E,10E,14Z)-2OH(5S,12R)); PC(P-18:1(11Z)/20:4(7E,9E,11Z,13E)-3OH(5S,6R,15S)); PC(P-18:1(11Z)/20:4(8Z,11Z,14Z,17Z)-2OH(5S,6R)); PC(P-18:1(11Z)/20:5(5Z,8Z,10E,14Z,17Z)-OH(12)); PC(P-18:1(11Z)/20:5(5Z,8Z,11Z,14Z,16E)-OH(18)); PC(P-18:1(11Z)/20:5(5Z,8Z,11Z,14Z,16E)-OH(18R)); PC(P-18:1(11Z)/20:5(6E,8Z,11Z,14Z,17Z)-OH(5)); PC(P-18:1(11Z)/20:5(7Z,9Z,11E,13E,17Z)-3OH(5,6,15)); PC(P-18:1(11Z)/22:5(4Z,7Z,10Z,13Z,19Z)-O(16,17)); PC(P-18:1(11Z)/22:6(4Z,7Z,10Z,12E,16Z,19Z)-OH(14)); PC(P-18:1(11Z)/22:6(4Z,7Z,10Z,13E,15E,19Z)-OH(17)); PC(P-18:1(11Z)/22:6(4Z,7Z,11E,13Z,15E,19Z)-2OH(10S,17)); PC(P-18:1(11Z)/22:6(4Z,8Z,10Z,13Z,16Z,19Z)-OH(7)); PC(P-18:1(11Z)/22:6(5Z,7Z,10Z,13Z,16Z,19Z)-OH(4)); PC(P-18:1(11Z)/22:6(5Z,8E,10Z,13Z,15E,19Z)-2OH(7S, 17S)); PC(P-18:1(11Z)/5-iso PGF2VI); PC(P-18:1(11Z)/6 keto-PGF1alpha); PC(P-18:1(11Z)/LTE4); PC(P-18:1(11Z)/PGD1); PC(P-18:1(11Z)/PGD2); PC(P-18:1(11Z)/PGE1); PC(P-18:1(11Z)/PGE2); PC(P-18:1(11Z)/PGF1alpha); PC(P-18:1(11Z)/PGF2alpha); PC(P-18:1(11Z)/PGJ2); PC(P-18:1(11Z)/TXB2); PC(P-18:1(9Z)/18:1(12Z)-2OH(9,10)); PC(P-18:1(9Z)/18:1(12Z)-O(9S,10R)); PC(P-18:1(9Z)/18:1(9Z)-O(12,13)); PC(P-18:1(9Z)/18:2(10E,12Z)+=O(9)); PC(P-18:1(9Z)/18:2(9Z,11E)+=O(13)); PC(P-18:1(9Z)/18:3(10,12,15)-OH(9)); PC(P-18:1(9Z)/18:3(9,11,15)-OH(13)); PC(P-18:1(9Z)/20:3(5Z,11Z,14Z)-O(8,9)); PC(P-18:1(9Z)/20:3(5Z,8Z,11Z)-O(14R,15S)); PC(P-18:1(9Z)/20:3(5Z,8Z,14Z)-O(11S,12R)); PC(P-18:1(9Z)/20:3(6,8,11)-OH(5)); PC(P-18:1(9Z)/20:3(8Z,11Z,14Z)-2OH(5,6)); PC(P-18:1(9Z)/20:3(8Z,11Z,14Z)-O(5,6)); PC(P-18:1(9Z)/20:4(5E,8Z,12Z,14Z)-OH(11R)); PC(P-18:1(9Z)/20:4(5Z,7E,11Z,14Z)-OH(9)); PC(P-18:1(9Z)/20:4(5Z,8Z,10E,14Z)-OH(12S)); PC(P-18:1(9Z)/20:4(5Z,8Z,11Z,13E)+=O(15)); PC(P-18:1(9Z)/20:4(5Z,8Z,11Z,13E)-OH(15S)); PC(P-18:1(9Z)/20:4(5Z,8Z,11Z,14Z)-OH(16R)); PC(P-18:1(9Z)/20:4(5Z,8Z,11Z,14Z)-OH(17)); PC(P-18:1(9Z)/20:4(5Z,8Z,11Z,14Z)-OH(18R)); PC(P-18:1(9Z)/20:4(5Z,8Z,11Z,14Z)-OH(19S)); PC(P-18:1(9Z)/20:4(5Z,8Z,11Z,14Z)-OH(20)); PC(P-18:1(9Z)/20:4(6E,8Z,11Z,13E)-2OH(5S,15S)); PC(P-18:1(9Z)/20:4(6E,8Z,11Z,14Z)+=O(5)); PC(P-18:1(9Z)/20:4(6E,8Z,11Z,14Z)-OH(5S)); PC(P-18:1(9Z)/20:4(6Z,8E,10E,14Z)-2OH(5S,12R)); PC(P-18:1(9Z)/20:4(7E,9E,11Z,13E)-3OH(5S,6R,15S)); PC(P-18:1(9Z)/20:4(8Z,11Z,14Z,17Z)-2OH(5S,6R)); PC(P-18:1(9Z)/20:5(5Z,8Z,10E,14Z,17Z)-OH(12)); PC(P-18:1(9Z)/20:5(5Z,8Z,11Z,14Z,16E)-OH(18)); PC(P-18:1(9Z)/20:5(5Z,8Z,11Z,14Z,16E)-OH(18R)); PC(P-18:1(9Z)/20:5(6E,8Z,11Z,14Z,17Z)-OH(5)); PC(P-18:1(9Z)/20:5(7Z,9Z,11E,13E,17Z)-3OH(5,6,15)); PC(P-18:1(9Z)/22:5(4Z,7Z,10Z,13Z,19Z)-O(16,17)); PC(P-18:1(9Z)/22:6(4Z,7Z,10Z,12E,16Z,19Z)-OH(14)); PC(P-18:1(9Z)/22:6(4Z,7Z,10Z,13E,15E,19Z)-OH(17)); PC(P-18:1(9Z)/22:6(4Z,7Z,11E,13Z,15E,19Z)-2OH(10S,17)); PC(P-18:1(9Z)/22:6(4Z,8Z,10Z,13Z,16Z,19Z)-OH(7)); PC(P-18:1(9Z)/22:6(5Z,7Z,10Z,13Z,16Z,19Z)-OH(4)); PC(P-18:1(9Z)/22:6(5Z,8E,10Z,13Z,15E,19Z)-2OH(7S, 17S)); PC(P-18:1(9Z)/5-iso PGF2VI); PC(P-18:1(9Z)/6 keto-PGF1alpha); PC(P-18:1(9Z)/LTE4); PC(P-18:1(9Z)/PGD1); PC(P-18:1(9Z)/PGD2); PC(P-18:1(9Z)/PGE1); PC(P-18:1(9Z)/PGE2); PC(P-18:1(9Z)/PGF1alpha); PC(P-18:1(9Z)/PGF2alpha); PC(P-18:1(9Z)/PGJ2); PC(P-18:1(9Z)/TXB2); PC(PGD1/14:0); PC(PGD1/14:1(9Z)); PC(PGD1/16:0); PC(PGD1/16:1(9Z)); PC(PGD1/17:0); PC(PGD1/18:0); PC(PGD1/18:1(11Z)); PC(PGD1/18:1(9Z)); PC(PGD1/18:2(9Z,12Z)); PC(PGD1/18:3(6Z,9Z,12Z)); PC(PGD1/18:3(9Z,12Z,15Z)); PC(PGD1/18:4(6Z,9Z,12Z,15Z)); PC(PGD1/20:0); PC(PGD1/20:1(11Z)); PC(PGD1/20:2(11Z,14Z)); PC(PGD1/20:3(5Z,8Z,11Z)); PC(PGD1/20:3(8Z,11Z,14Z)); PC(PGD1/20:4(5Z,8Z,11Z,14Z)); PC(PGD1/20:4(8Z,11Z,14Z,17Z)); PC(PGD1/20:5(5Z,8Z,11Z,14Z,17Z)); PC(PGD1/22:0); PC(PGD1/22:1(13Z)); PC(PGD1/22:2(13Z,16Z)); PC(PGD1/22:3(10Z,13Z,16Z)); PC(PGD1/22:4(7Z,10Z,13Z,16Z)); PC(PGD1/22:5(4Z,7Z,10Z,13Z,16Z)); PC(PGD1/22:5(7Z,10Z,13Z,16Z,19Z)); PC(PGD1/22:6(4Z,7Z,10Z,13Z,16Z,19Z)); PC(PGD1/24:0); PC(PGD1/24:1(15Z)); PC(PGD1/2:0); PC(PGD1/DiMe(11,3)); PC(PGD1/DiMe(11,5)); PC(PGD1/DiMe(13,5)); PC(PGD1/DiMe(9,3)); PC(PGD1/DiMe(9,5)); PC(PGD1/P-16:0); PC(PGD1/P-18:0); PC(PGD1/P-18:1(11Z)); PC(PGD1/P-18:1(9Z)); PC(PGD2/14:0); PC(PGD2/14:1(9Z)); PC(PGD2/15:0); PC(PGD2/16:0); PC(PGD2/16:1(9Z)); PC(PGD2/17:0); PC(PGD2/18:0); PC(PGD2/18:1(11Z)); PC(PGD2/18:1(9Z)); PC(PGD2/18:2(9Z,12Z)); PC(PGD2/18:3(6Z,9Z,12Z)); PC(PGD2/18:3(9Z,12Z,15Z)); PC(PGD2/18:4(6Z,9Z,12Z,15Z)); PC(PGD2/20:0); PC(PGD2/20:1(11Z)); PC(PGD2/20:2(11Z,14Z)); PC(PGD2/20:3(5Z,8Z,11Z)); PC(PGD2/20:3(8Z,11Z,14Z)); PC(PGD2/20:4(5Z,8Z,11Z,14Z)); PC(PGD2/20:4(8Z,11Z,14Z,17Z)); PC(PGD2/20:5(5Z,8Z,11Z,14Z,17Z)); PC(PGD2/22:0); PC(PGD2/22:1(13Z)); PC(PGD2/22:2(13Z,16Z)); PC(PGD2/22:3(10Z,13Z,16Z)); PC(PGD2/22:4(7Z,10Z,13Z,16Z)); PC(PGD2/22:5(4Z,7Z,10Z,13Z,16Z)); PC(PGD2/22:5(7Z,10Z,13Z,16Z,19Z)); PC(PGD2/22:6(4Z,7Z,10Z,13Z,16Z,19Z)); PC(PGD2/24:0); PC(PGD2/24:1(15Z)); PC(PGD2/2:0); PC(PGD2/DiMe(11,3)); PC(PGD2/DiMe(11,5)); PC(PGD2/DiMe(13,5)); PC(PGD2/DiMe(9,3)); PC(PGD2/DiMe(9,5)); PC(PGD2/P-16:0); PC(PGD2/P-18:0); PC(PGD2/P-18:1(11Z)); PC(PGD2/P-18:1(9Z)); PC(PGE1/14:0); PC(PGE1/14:1(9Z)); PC(PGE1/15:0); PC(PGE1/16:0); PC(PGE1/16:1(9Z)); PC(PGE1/17:0); PC(PGE1/18:0); PC(PGE1/18:1(11Z)); PC(PGE1/18:1(9Z)); PC(PGE1/18:2(9Z,12Z)); PC(PGE1/18:3(6Z,9Z,12Z)); PC(PGE1/18:3(9Z,12Z,15Z)); PC(PGE1/18:4(6Z,9Z,12Z,15Z)); PC(PGE1/20:0); PC(PGE1/20:1(11Z)); PC(PGE1/20:2(11Z,14Z)); PC(PGE1/20:3(5Z,8Z,11Z)); PC(PGE1/20:3(8Z,11Z,14Z)); PC(PGE1/20:4(5Z,8Z,11Z,14Z)); PC(PGE1/20:4(8Z,11Z,14Z,17Z)); PC(PGE1/20:5(5Z,8Z,11Z,14Z,17Z)); PC(PGE1/22:0); PC(PGE1/22:1(13Z)); PC(PGE1/22:2(13Z,16Z)); PC(PGE1/22:3(10Z,13Z,16Z)); PC(PGE1/22:4(7Z,10Z,13Z,16Z)); PC(PGE1/22:5(4Z,7Z,10Z,13Z,16Z)); PC(PGE1/22:5(7Z,10Z,13Z,16Z,19Z)); PC(PGE1/22:6(4Z,7Z,10Z,13Z,16Z,19Z)); PC(PGE1/24:0); PC(PGE1/24:1(15Z)); PC(PGE1/2:0); PC(PGE1/DiMe(11,3)); PC(PGE1/DiMe(11,5)); PC(PGE1/DiMe(13,5)); PC(PGE1/DiMe(9,3)); PC(PGE1/DiMe(9,5)); PC(PGE1/P-16:0); PC(PGE1/P-18:0); PC(PGE1/P-18:1(11Z)); PC(PGE1/P-18:1(9Z)); PC(PGE2/14:0); PC(PGE2/14:1(9Z)); PC(PGE2/15:0); PC(PGE2/16:0); PC(PGE2/16:1(9Z)); PC(PGE2/17:0); PC(PGE2/18:0); PC(PGE2/18:1(11Z)); PC(PGE2/18:1(9Z)); PC(PGE2/18:2(9Z,12Z)); PC(PGE2/18:3(6Z,9Z,12Z)); PC(PGE2/18:3(9Z,12Z,15Z)); PC(PGE2/18:4(6Z,9Z,12Z,15Z)); PC(PGE2/20:0); PC(PGE2/20:1(11Z)); PC(PGE2/20:2(11Z,14Z)); PC(PGE2/20:3(5Z,8Z,11Z)); PC(PGE2/20:3(8Z,11Z,14Z)); PC(PGE2/20:4(5Z,8Z,11Z,14Z)); PC(PGE2/20:4(8Z,11Z,14Z,17Z)); PC(PGE2/20:5(5Z,8Z,11Z,14Z,17Z)); PC(PGE2/22:0); PC(PGE2/22:1(13Z)); PC(PGE2/22:2(13Z,16Z)); PC(PGE2/22:3(10Z,13Z,16Z)); PC(PGE2/22:4(7Z,10Z,13Z,16Z)); PC(PGE2/22:5(4Z,7Z,10Z,13Z,16Z)); PC(PGE2/22:5(7Z,10Z,13Z,16Z,19Z)); PC(PGE2/22:6(4Z,7Z,10Z,13Z,16Z,19Z)); PC(PGE2/24:0); PC(PGE2/24:1(15Z)); PC(PGE2/2:0); PC(PGE2/DiMe(11,3)); PC(PGE2/DiMe(11,5)); PC(PGE2/DiMe(13,5)); PC(PGE2/DiMe(9,3)); PC(PGE2/DiMe(9,5)); PC(PGE2/P-16:0); PC(PGE2/P-18:0); PC(PGE2/P-18:1(11Z)); PC(PGE2/P-18:1(9Z)); PC(PGF1alpha/14:0); PC(PGF1alpha/14:1(9Z)); PC(PGF1alpha/15:0); PC(PGF1alpha/16:0); PC(PGF1alpha/16:1(9Z)); PC(PGF1alpha/17:0); PC(PGF1alpha/18:0); PC(PGF1alpha/18:1(11Z)); PC(PGF1alpha/18:1(9Z)); PC(PGF1alpha/18:2(9Z,12Z)); PC(PGF1alpha/18:3(6Z,9Z,12Z)); PC(PGF1alpha/18:3(9Z,12Z,15Z)); PC(PGF1alpha/18:4(6Z,9Z,12Z,15Z)); PC(PGF1alpha/20:0); PC(PGF1alpha/20:1(11Z)); PC(PGF1alpha/20:2(11Z,14Z)); PC(PGF1alpha/20:3(5Z,8Z,11Z)); PC(PGF1alpha/20:3(8Z,11Z,14Z)); PC(PGF1alpha/20:4(5Z,8Z,11Z,14Z)); PC(PGF1alpha/20:4(8Z,11Z,14Z,17Z)); PC(PGF1alpha/20:5(5Z,8Z,11Z,14Z,17Z)); PC(PGF1alpha/22:0); PC(PGF1alpha/22:1(13Z)); PC(PGF1alpha/22:2(13Z,16Z)); PC(PGF1alpha/22:3(10Z,13Z,16Z)); PC(PGF1alpha/22:4(7Z,10Z,13Z,16Z)); PC(PGF1alpha/22:5(4Z,7Z,10Z,13Z,16Z)); PC(PGF1alpha/22:5(7Z,10Z,13Z,16Z,19Z)); PC(PGF1alpha/22:6(4Z,7Z,10Z,13Z,16Z,19Z)); PC(PGF1alpha/24:0); PC(PGF1alpha/24:1(15Z)); PC(PGF1alpha/2:0); PC(PGF1alpha/DiMe(11,3)); PC(PGF1alpha/DiMe(11,5)); PC(PGF1alpha/DiMe(13,5)); PC(PGF1alpha/DiMe(9,3)); PC(PGF1alpha/DiMe(9,5)); PC(PGF1alpha/P-16:0); PC(PGF1alpha/P-18:0); PC(PGF1alpha/P-18:1(11Z)); PC(PGF1alpha/P-18:1(9Z)); PC(PGF2alpha/14:0); PC(PGF2alpha/14:1(9Z)); PC(PGF2alpha/15:0); PC(PGF2alpha/16:0); PC(PGF2alpha/16:1(9Z)); PC(PGF2alpha/17:0); PC(PGF2alpha/18:0); PC(PGF2alpha/18:1(11Z)); PC(PGF2alpha/18:1(9Z)); PC(PGF2alpha/18:2(9Z,12Z)); PC(PGF2alpha/18:3(6Z,9Z,12Z)); PC(PGF2alpha/18:3(9Z,12Z,15Z)); PC(PGF2alpha/18:4(6Z,9Z,12Z,15Z)); PC(PGF2alpha/20:0); PC(PGF2alpha/20:1(11Z)); PC(PGF2alpha/20:2(11Z,14Z)); PC(PGF2alpha/20:3(5Z,8Z,11Z)); PC(PGF2alpha/20:3(8Z,11Z,14Z)); PC(PGF2alpha/20:4(5Z,8Z,11Z,14Z)); PC(PGF2alpha/20:4(8Z,11Z,14Z,17Z)); PC(PGF2alpha/20:5(5Z,8Z,11Z,14Z,17Z)); PC(PGF2alpha/22:0); PC(PGF2alpha/22:1(13Z)); PC(PGF2alpha/22:2(13Z,16Z)); PC(PGF2alpha/22:3(10Z,13Z,16Z)); PC(PGF2alpha/22:4(7Z,10Z,13Z,16Z)); PC(PGF2alpha/22:5(4Z,7Z,10Z,13Z,16Z)); PC(PGF2alpha/22:5(7Z,10Z,13Z,16Z,19Z)); PC(PGF2alpha/22:6(4Z,7Z,10Z,13Z,16Z,19Z)); PC(PGF2alpha/24:0); PC(PGF2alpha/24:1(15Z)); PC(PGF2alpha/2:0); PC(PGF2alpha/DiMe(11,3)); PC(PGF2alpha/DiMe(11,5)); PC(PGF2alpha/DiMe(13,5)); PC(PGF2alpha/DiMe(9,3)); PC(PGF2alpha/DiMe(9,5)); PC(PGF2alpha/P-16:0); PC(PGF2alpha/P-18:0); PC(PGF2alpha/P-18:1(11Z)); PC(PGF2alpha/P-18:1(9Z)); PC(PGJ2/14:0); PC(PGJ2/14:1(9Z)); PC(PGJ2/15:0); PC(PGJ2/16:0); PC(PGJ2/16:1(9Z)); PC(PGJ2/17:0); PC(PGJ2/18:0); PC(PGJ2/18:1(11Z)); PC(PGJ2/18:1(9Z)); PC(PGJ2/18:2(9Z,12Z)); PC(PGJ2/18:3(6Z,9Z,12Z)); PC(PGJ2/18:3(9Z,12Z,15Z)); PC(PGJ2/18:4(6Z,9Z,12Z,15Z)); PC(PGJ2/20:0); PC(PGJ2/20:1(11Z)); PC(PGJ2/20:2(11Z,14Z)); PC(PGJ2/20:3(5Z,8Z,11Z)); PC(PGJ2/20:3(8Z,11Z,14Z)); PC(PGJ2/20:4(5Z,8Z,11Z,14Z)); PC(PGJ2/20:4(8Z,11Z,14Z,17Z)); PC(PGJ2/20:5(5Z,8Z,11Z,14Z,17Z)); PC(PGJ2/22:0); PC(PGJ2/22:1(13Z)); PC(PGJ2/22:2(13Z,16Z)); PC(PGJ2/22:3(10Z,13Z,16Z)); PC(PGJ2/22:4(7Z,10Z,13Z,16Z)); PC(PGJ2/22:5(4Z,7Z,10Z,13Z,16Z)); PC(PGJ2/22:5(7Z,10Z,13Z,16Z,19Z)); PC(PGJ2/22:6(4Z,7Z,10Z,13Z,16Z,19Z)); PC(PGJ2/24:0); PC(PGJ2/24:1(15Z)); PC(PGJ2/2:0); PC(PGJ2/DiMe(11,3)); PC(PGJ2/DiMe(11,5)); PC(PGJ2/DiMe(13,5)); PC(PGJ2/DiMe(9,3)); PC(PGJ2/DiMe(9,5)); PC(PGJ2/P-16:0); PC(PGJ2/P-18:0); PC(PGJ2/P-18:1(11Z)); PC(PGJ2/P-18:1(9Z)); PC(TXB2/14:0); PC(TXB2/14:1(9Z)); PC(TXB2/15:0); PC(TXB2/16:0); PC(TXB2/16:1(9Z)); PC(TXB2/17:0); PC(TXB2/18:0); PC(TXB2/18:1(11Z)); PC(TXB2/18:1(9Z)); PC(TXB2/18:2(9Z,12Z)); PC(TXB2/18:3(6Z,9Z,12Z)); PC(TXB2/18:3(9Z,12Z,15Z)); PC(TXB2/18:4(6Z,9Z,12Z,15Z))